Nicotinate and nicotinamide metabolism in Limosilactobacillus fermentum FTDC8312
Subsystem of Lactobacillus fermentum FTDC8312 (Tjmoutinho/Lactobacillus), a genome-scale metabolic model of Limosilactobacillus fermentum FTDC8312. It holds 8 reactions and 8 genes.
The model file names no subsystems; reactions are grouped by the subsystem or pathway that their identifiers have in BiGG, VMH, KEGG or MetaCyc, so a group may be only a fragment of its pathway.

reaction | equation | compartment | EC | gene rule | PMID
rxn00938_c: Nicotinamide amidohydrolase | H2O + Nicotinamide → NH3 + Niacin | cytosol | 3.5.1.19, 3.5.1.4 | 1339267_._4_._peg_._1422 | -
rxn01265_c: Nicotinate D-ribonucleotide:diphosphate phosphoribosyltransferase | PPi + Nicotinate ribonucleotide ⇌ PRPP + Niacin | cytosol | 2.4.2.11 | 1339267_._4_._peg_._1313 or 1339267_._4_._peg_._1421 | -
rxn02402_c: Nicotinate-nucleotide:pyrophosphate phosphoribosyltransferase (carboxylating) | H+ + PRPP + Quinolinate → CO2 + PPi + Nicotinate ribonucleotide | cytosol | 2.4.2.19 | 1339267_._4_._peg_._308 | -
rxn02155_c: ATP:nicotinamide-nucleotide adenylyltransferase | ATP + Nicotinate ribonucleotide ⇌ PPi + Deamido-NAD | cytosol | 2.7.7.1, 2.7.7.18 | 1339267_._4_._peg_._66 or 1339267_._4_._peg_._66 | -
rxn00138_c: deamido-NAD+:ammonia ligase (AMP-forming) | ATP + NH3 + Deamido-NAD → NAD + PPi + AMP + 2 H+ | cytosol | 6.3.1.5, 6.3.5.1 | 1339267_._4_._peg_._1312 | -
rxn01671_c: ATP:N-ribosylnicotinamide 5'-phosphotransferase | ATP + N-Ribosylnicotinamide ⇌ ADP + H+ + Nicotinamide ribonucleotide | cytosol | 2.7.1.22 | 1339267_._4_._peg_._919 | -
rxn00105_c: ATP:nicotinamide-nucleotide adenylyltransferase | ATP + Nicotinamide ribonucleotide ⇌ NAD + PPi | cytosol | 2.7.7.1, 2.7.7.18 | 1339267_._4_._peg_._66 | -
rxn00077_c: ATP:NAD+ 2'-phosphotransferase | ATP + NAD ⇌ NADP + ADP + H+ | cytosol | 2.7.1.23 | 1339267_._4_._peg_._414 | -